trehalose degradation III in an organism or community that the file does not name
Subsystem of filtered-Reactions.tbl (DriesClose/Validation-PaRMMoSaHN), a genome-scale metabolic model of an organism or community that the file does not name. It holds 4 reactions and 3 genes.

reaction | equation | compartment | EC | gene rule | PMID
rxn04020_c0: trehalose 6-phosphate:phosphate b-D-glucosyltransferase | Phosphate + Trehalose 6-phosphate -> D-glucose-6-phosphate + beta-D-Glucose 1-phosphate | cytosol | 2.4.1.216 | MAHDIM_02780 or MAHDIM_09445 | -
rxn01967_c0: beta-D-Glucose 1-phosphate 1,6-phosphomutase | beta-D-Glucose 1-phosphate <-> beta-D-Glucose 6-phosphate | cytosol | 5.4.2.6 | MAHDIM_02785 | -
rxn15550_c0: trehalose 6-phosphate:phosphate b-D-glucosyltransferase | Phosphate + Trehalose 6-phosphate -> beta-D-Glucose 1-phosphate + 6-O-phosphonato-alpha-D-glucopyranose | cytosol | 2.4.1.216 | MAHDIM_02780 or MAHDIM_09445 | -
rxn15551_c0: trehalose 6-phosphate:phosphate beta-D-glucosyltransferase | Phosphate + Trehalose 6-phosphate -> beta-D-Glucose 1-phosphate + beta-D-Glucose 6-phosphate | cytosol | 2.4.1.216 | MAHDIM_02780 or MAHDIM_09445 | -

Genes: MAHDIM_02785, MAHDIM_02780, MAHDIM_09445